KBase model GCF_000270305.1: Fructose and mannose metabolism
Organism: Clostridium sp. SY8519
3 reactions and 4 genes.
The model file names no subsystems; reactions are grouped by the subsystem or pathway that their identifiers have in BiGG, VMH, KEGG or MetaCyc, so a group may be only a fragment of its pathway.

- ATP + D-fructose-1-phosphate ⇌ ADP + H+ + D-fructose-1,6-bisphosphate in the cytosol. ATP:D-fructose-1-phosphate 6-phosphotransferase (EC 2.7.1.56), encoded by CXIVA_RS08965.
- D-fructose-1-phosphate ⇌ Glycerone-phosphate + D-Glyceraldehyde in the cytosol. D-Fructose 1-phosphate D-glyceraldehyde-3-phosphate-lyase (EC 4.1.2.13), encoded by CXIVA_RS08085 and CXIVA_RS07875.
- D-mannose-6-phosphate ⇌ D-Mannose1-phosphate in the cytosol. D-Mannose 6-phosphate 1,6-phosphomutase (EC 5.4.2.8), encoded by CXIVA_RS09215.

Genes: CXIVA_RS08965, CXIVA_RS08085, CXIVA_RS07875, CXIVA_RS09215